One subsystem of 2702.333 (emmamglass/bacterialvaginosis_interactions), a genome-scale metabolic model of Gardnerella vaginalis: 7 reactions and 5 genes.
The model file names no subsystems; reactions are grouped by the subsystem or pathway that their identifiers have in BiGG, VMH, KEGG or MetaCyc, so a group may be only a fragment of its pathway.
Identifiers like gva:HMPREF0424_1159 are KEGG genes, often of other species, which seem to stand in for this genome's matching genes.

- Toxopyrimidine + ATP ⇌ ADP + H+ + 4-Amino-5-phosphomethyl-2-methylpyrimidine in the cytosol. Hydroxymethylpyrimidine Kinase (Phosphorylating) (EC 2.7.1.49), encoded by gva:HMPREF0424_1159.
- 4-Amino-5-phosphomethyl-2-methylpyrimidine + ATP ⇌ 4-Amino-2-methyl-5-diphosphomethylpyrimidine + ADP in the cytosol. Hydroxymethylpyrimidine Phosphokinase (EC 2.7.4.7), encoded by gva:HMPREF0424_1159.
- Glycine → Iminoglycine + 2 H+ in the cytosol. glycine oxidase (EC 1.4.3.19), encoded by gva:HMPREF0424_1286.
- 4-Methyl-5--2-hydroxyethyl-thiazole + ATP ⇌ 4-Methyl-5--2-phosphoethyl-thiazole + ADP + H+ in the cytosol. Hydroxyethylthiazole Kinase (EC 2.7.1.50), encoded by gva:HMPREF0424_1158.
- Thiamine phosphate + H2O → Thiamin + Phosphate + H+ in the cytosol. Rxnqt-4191.D (EC 3.1.3.-, 3.1.3.100, 3.1.3.2), encoded by psuu:Psuf_007680.
- ATP + Thiamin ⇌ AMP + TPP + H+ in the cytosol. Thiamine Pyrophosphokinase (EC 2.7.6.2), encoded by gva:HMPREF0424_0473.
- TPP + H2O ⇌ Phosphate + H+ + Thiamine phosphate in the cytosol. Thiamin Diphosphate Phosphohydrolase (EC 3.6.1.15), encoded by psuu:Psuf_007680.

Subsystem: Thiamine metabolism